5-methoxy-6-methylbenzimidazolyl adenosylcobamide biosynthesis from adenosylcobinamide-GDP in an organism or community that the file does not name
Subsystem of C_beijerinckii_791 (DriesClose/Validation-PaRMMoSaHN), a genome-scale metabolic model of an organism or community that the file does not name. It holds 6 reactions and 2 genes.

- Nicotinate ribonucleotide + Dimethylbenzimidazole <=> H+ + Niacin + alpha-Ribazole 5'-phosphate in the cytosol. Nicotinate-nucleotide:dimethylbenzimidazole phospho-D-ribosyltransferase (EC 2.4.2.21), encoded by HFBJIN_07065. KEGG R04148; MetaNetX MNXR101979.
- H2O + alpha-Ribazole 5'-phosphate => Phosphate + alpha-Ribazole in the cytosol. alpha-ribazole 5-phosphate phosphatase (EC 3.1.3.73), no gene assigned. KEGG R04594; MetaNetX MNXR104116.
- alpha-Ribazole + Adenosylcobinamide-GDP <=> H+ + GMP + Calomide in the cytosol. Adenosylcobalamin 5'-phosphate synthase (EC 2.7.8.26), encoded by HFBJIN_07080. KEGG R05223; MetaNetX MNXR95469.
- Nicotinate ribonucleotide + 5-hydroxybenzimidazole => H+ + Niacin + N1-(5-Phospho-alpha-D-ribosyl)-5-hydroxybenzimidazole in the cytosol. Nicotinate-nucleotide 5-hydroxybenzimidazole phosphoribosyltransferase (EC 2.4.2.21), encoded by HFBJIN_07065.
- Adenosylcobinamide-GDP + N1-(5-Phospho-alpha-D-ribosyl)-5-hydroxybenzimidazole => H+ + GMP + Coalpha-[alpha-(5-hydroxybenzimidazolyl)]-Cobeta-adenosylcobamide 5'-phosphate in the cytosol. adenosylcobinamide-GDP ribazoletransferase (EC 2.7.8.26), encoded by HFBJIN_07080.
- H2O + Coalpha-[alpha-(5-hydroxybenzimidazolyl)]-Cobeta-adenosylcobamide 5'-phosphate => Phosphate + Coalpha-[alpha-(5-hydroxybenzimidazolyl)]-Cobeta-adenosylcobamide in the cytosol. adenosylcobalamin/?-ribazole phosphatase (EC 3.1.3.73), no gene assigned.